A KEGG organism pathway
Organism: Halobacterium sp. BOL4-2 (Prokaryotes > Archaea > Methanobacteriota > Halobacterium)
The steps and any description are KEGG's general ones. This genome's genes are matched to them by orthology.
Only part of this genome's gene assignments is listed here.

[Reaction sequence 1 (genes listed for only part of it)]
1) Acetyl-CoA + Oxaloacetate <=> Citrate. Citrate + CoA <=> Acetyl-CoA + H2O + Oxaloacetate (R00351, EC 2.3.3.1, 2.3.3.5). Catalysed by citrate synthase: JRZ79_08180.
2) Citrate => Isocitrate. Citrate <=> cis-Aconitate + H2O (R01325, EC 4.2.1.3). Catalysed by aconitate hydratase: JRZ79_10425, JRZ79_11405. Then: Isocitrate <=> cis-Aconitate + H2O (R01900, EC 4.2.1.3). Catalysed by aconitate hydratase: JRZ79_10425, JRZ79_11405. Alternatively: Citrate <=> Isocitrate (R01324, EC 4.2.1.3). Catalysed by aconitate hydratase: JRZ79_10425, JRZ79_11405.
3) Isocitrate => 2-Oxoglutarate. Isocitrate + NADP+ <=> Oxalosuccinate + NADPH + H+ (R01899, EC 1.1.1.42). Catalysed by isocitrate dehydrogenase: icd (JRZ79_07285). Then: Oxalosuccinate <=> 2-Oxoglutarate + CO2 (R00268, EC 1.1.1.42). Catalysed by isocitrate dehydrogenase: icd. Alternatively: Isocitrate + NADP+ <=> 2-Oxoglutarate + CO2 + NADPH + H+ (R00267, EC 1.1.1.42). Catalysed by isocitrate dehydrogenase: icd.
4) 2-Oxoglutarate + Enzyme N6-(lipoyl)lysine => [Dihydrolipoyllysine-residue succinyltransferase] S-succinyldihydrolipoyllysine. Reaction R00621 then R03316 or R01700.
5) [Dihydrolipoyllysine-residue succinyltransferase] S-succinyldihydrolipoyllysine => Succinyl-CoA + Enzyme N6-(dihydrolipoyl)lysine. Reaction R02570.
6) Enzyme N6-(dihydrolipoyl)lysine => Enzyme N6-(lipoyl)lysine. Enzyme N6-(dihydrolipoyl)lysine + NAD+ <=> Enzyme N6-(lipoyl)lysine + NADH + H+ (R07618, EC 1.8.1.4). Catalysed by dihydrolipoyl dehydrogenase: lpdA (JRZ79_08685).
Alternative to steps 4-5: 2-Oxoglutarate <=> Succinyl-CoA. 2 Reduced ferredoxin + Succinyl-CoA + CO2 + 2 H+ <=> 2 Oxidized ferredoxin + 2-Oxoglutarate + CoA (R01197, EC 1.2.7.11, 1.2.7.3). Catalysed by 2-oxoglutarate/2-oxoacid ferredoxin oxidoreductase subunit alpha: JRZ79_01765; 2-oxoglutarate/2-oxoacid ferredoxin oxidoreductase subunit beta: JRZ79_01760.
7) Succinyl-CoA <=> Succinate. ATP + Succinate + CoA <=> ADP + Orthophosphate + Succinyl-CoA (R00405, EC 6.2.1.5). Catalysed by succinyl-CoA synthetase alpha subunit: sucD (JRZ79_06010); succinyl-CoA synthetase beta subunit: sucC (JRZ79_06005). Alternatively: Succinyl-CoA + Acetate <=> Acetyl-CoA + Succinate (R10343, EC 2.8.3.18). Catalysed by succinyl-CoA:acetate CoA-transferase: JRZ79_08975.
8) Succinate <=> Fumarate. Quinone + Succinate <=> Hydroquinone + Fumarate (R02164, EC 1.3.5.1). Catalysed by succinate dehydrogenase flavoprotein subunit: JRZ79_05090; succinate dehydrogenase iron-sulfur subunit: JRZ79_05095; succinate dehydrogenase cytochrome b subunit: sdhC (JRZ79_05105); succinate dehydrogenase membrane anchor subunit: JRZ79_05100.
9) Fumarate <=> (S)-Malate. (S)-Malate <=> Fumarate + H2O (R01082, EC 4.2.1.2). Catalysed by fumarate hydratase, class II: JRZ79_05285.
10) (S)-Malate <=> Oxaloacetate. (S)-Malate + NAD+ <=> Oxaloacetate + NADH + H+ (R00342, EC 1.1.1.37). Catalysed by malate dehydrogenase: JRZ79_09290.

[Reaction sequence 2]
1) Glycerone phosphate <=> D-Glyceraldehyde 3-phosphate. D-Glyceraldehyde 3-phosphate <=> Glycerone phosphate (R01015, EC 5.3.1.1). Catalysed by triosephosphate isomerase (TIM): tpiA (JRZ79_03955).
2) D-Glyceraldehyde 3-phosphate <=> 3-Phospho-D-glyceroyl phosphate. D-Glyceraldehyde 3-phosphate + Orthophosphate + NAD+ <=> 3-Phospho-D-glyceroyl phosphate + NADH + H+ (R01061, EC 1.2.1.59). Catalysed by glyceraldehyde-3-phosphate dehydrogenase (NAD(P)+) (phosphorylating): JRZ79_00320. Alternatively: D-Glyceraldehyde 3-phosphate + Orthophosphate + NADP+ <=> 3-Phospho-D-glyceroyl phosphate + NADPH + H+ (R01063, EC 1.2.1.59). Catalysed by glyceraldehyde-3-phosphate dehydrogenase (NAD(P)+) (phosphorylating): JRZ79_00320.
3) 3-Phospho-D-glyceroyl phosphate <=> 3-Phospho-D-glycerate. ATP + 3-Phospho-D-glycerate <=> ADP + 3-Phospho-D-glyceroyl phosphate (R01512, EC 2.7.2.3). Catalysed by phosphoglycerate kinase: pgk (JRZ79_04750).
4) 3-Phospho-D-glycerate <=> 2-Phospho-D-glycerate. 2-Phospho-D-glycerate <=> 3-Phospho-D-glycerate (R01518, EC 5.4.2.12). Catalysed by 2,3-bisphosphoglycerate-independent phosphoglycerate mutase: gpmI (JRZ79_07340).
5) 2-Phospho-D-glycerate <=> Phosphoenolpyruvate. 2-Phospho-D-glycerate <=> Phosphoenolpyruvate + H2O (R00658, EC 4.2.1.11). Catalysed by enolase 1/2/3: JRZ79_04445.
6) Phosphoenolpyruvate => Pyruvate. ATP + Pyruvate <=> ADP + Phosphoenolpyruvate (R00200, EC 2.7.1.40). Catalysed by pyruvate kinase: pyk (JRZ79_01205).

[Reaction sequence 3]
1) Glycine + Lipoylprotein <=> [Protein]-S8-aminomethyldihydrolipoyllysine + CO2 (R03425, EC 1.4.4.2). Catalysed by glycine cleavage system P protein (glycine dehydrogenase) subunit 1: gcvPA (JRZ79_06230); glycine cleavage system P protein (glycine dehydrogenase) subunit 2: gcvPB (JRZ79_06225).
2) [Protein]-S8-aminomethyldihydrolipoyllysine + Tetrahydrofolate <=> Dihydrolipoylprotein + 5,10-Methylenetetrahydrofolate + Ammonia (R04125, EC 2.1.2.10). Catalysed by glycine cleavage system T protein (aminomethyltransferase): gcvT (JRZ79_06240), JRZ79_10155.
3) Dihydrolipoylprotein => Lipoylprotein. Dihydrolipoylprotein + NAD+ <=> Lipoylprotein + NADH + H+ (R03815, EC 1.8.1.4). Catalysed by dihydrolipoyl dehydrogenase: lpdA.
4) From the substrate of step 2: Glycine + Tetrahydrofolate => Ammonia + 5,10-Methylenetetrahydrofolate. Glycine + Tetrahydrofolate + NAD+ <=> 5,10-Methylenetetrahydrofolate + Ammonia + CO2 + NADH + H+ (R01221, EC 1.4.1.27). Catalysed by glycine cleavage system P protein (glycine dehydrogenase) subunit 1: gcvPA; glycine cleavage system P protein (glycine dehydrogenase) subunit 2: gcvPB; dihydrolipoyl dehydrogenase: lpdA; glycine cleavage system T protein (aminomethyltransferase): gcvT, JRZ79_10155; glycine cleavage system H protein: gcvH (JRZ79_06235).

[Reaction sequence 4]
1) Propanoyl-CoA => (S)-Methylmalonyl-CoA. ATP + Propanoyl-CoA + HCO3- <=> ADP + Orthophosphate + (S)-Methylmalonyl-CoA (R01859, EC 6.4.1.3). Catalysed by acetyl-CoA/propionyl-CoA/long-chain acyl-CoA carboxylase, biotin carboxylase, biotin carboxyl carrier protein: JRZ79_05970; acetyl-CoA/propionyl-CoA carboxylase carboxyl transferase subunit: JRZ79_05960; acetyl-CoA/propionyl-CoA carboxylase, PccX subunit: JRZ79_05965.
2) (S)-Methylmalonyl-CoA => (R)-Methylmalonyl-CoA. (R)-Methylmalonyl-CoA <=> (S)-Methylmalonyl-CoA (R02765, EC 5.1.99.1). Catalysed by methylmalonyl-CoA/ethylmalonyl-CoA epimerase: mce (JRZ79_01780).
3) (R)-Methylmalonyl-CoA <=> Succinyl-CoA (R00833, EC 5.4.99.2). Catalysed by methylmalonyl-CoA mutase, N-terminal domain: JRZ79_01790, JRZ79_02510; methylmalonyl-CoA mutase, C-terminal domain: JRZ79_02585.

[Reaction sequence 5]
1) L-Serine => O-Acetyl-L-serine. L-Serine + Acetyl-CoA <=> O-Acetyl-L-serine + CoA (R00586, EC 2.3.1.30). Catalysed by serine O-acetyltransferase: cysE (JRZ79_05780).
2) O-Acetyl-L-serine + Hydrogen sulfide => L-Cysteine. O-Acetyl-L-serine + Hydrogen sulfide <=> L-Cysteine + Acetate (R00897, EC 2.5.1.47). Catalysed by cysteine synthase: JRZ79_02325, JRZ79_05070.

[Reaction sequence 6 (genes listed for only part of it)]
1) Acetyl-CoA <=> Pyruvate. 2 Reduced ferredoxin + Acetyl-CoA + CO2 + 2 H+ <=> 2 Oxidized ferredoxin + Pyruvate + CoA (R01196, EC 1.2.7.1, 1.2.7.11). Catalysed by pyruvate ferredoxin oxidoreductase alpha subunit: JRZ79_04375; pyruvate ferredoxin oxidoreductase beta subunit: JRZ79_04370; 2-oxoglutarate/2-oxoacid ferredoxin oxidoreductase subunit alpha: JRZ79_01765; 2-oxoglutarate/2-oxoacid ferredoxin oxidoreductase subunit beta: JRZ79_01760.
2) Pyruvate => Phosphoenolpyruvate. ATP + Pyruvate + H2O <=> AMP + Phosphoenolpyruvate + Orthophosphate (R00199, EC 2.7.9.2). Catalysed by pyruvate, water dikinase: ppsA (JRZ79_01225).
3) Phosphoenolpyruvate => Oxaloacetate. Orthophosphate + Oxaloacetate <=> H2O + Phosphoenolpyruvate + CO2 (R00345, EC 4.1.1.31). Catalysed by phosphoenolpyruvate carboxylase: JRZ79_08840.
4) Oxaloacetate <=> (S)-Malate. Reaction R00342 (JRZ79_09290), as in step 10 of reaction sequence 1.
5) (S)-Malate <=> Fumarate. Reaction R01082 (JRZ79_05285), as in step 9 of reaction sequence 1.
6) Fumarate <=> Succinate. Reaction R02164 (JRZ79_05090, JRZ79_05095, sdhC, JRZ79_05100), as in step 8 of reaction sequence 1.
7) Succinate <=> Succinyl-CoA. Reaction R00405 (sucD, sucC), as in step 7 of reaction sequence 1.
8) Succinyl-CoA => Succinate semialdehyde. Reaction R09280.
9) Succinate semialdehyde <=> 4-Hydroxybutanoic acid. Reaction R09281.
10) 4-Hydroxybutanoic acid => 4-Hydroxybutyryl-CoA. Reaction R09279.
11) 4-Hydroxybutyryl-CoA <=> Crotonoyl-CoA. Reaction R10782.
12) Crotonoyl-CoA <=> (S)-3-Hydroxybutanoyl-CoA. (S)-3-Hydroxybutanoyl-CoA <=> Crotonoyl-CoA + H2O (R03026, EC 4.2.1.150, 4.2.1.17). Catalysed by short-chain-enoyl-CoA hydratase: JRZ79_01580; enoyl-CoA hydratase / 3-hydroxyacyl-CoA dehydrogenase: JRZ79_05115.
13) (S)-3-Hydroxybutanoyl-CoA <=> Acetoacetyl-CoA. (S)-3-Hydroxybutanoyl-CoA + NAD+ <=> Acetoacetyl-CoA + NADH + H+ (R01975, EC 1.1.1.35). Catalysed by enoyl-CoA hydratase / 3-hydroxyacyl-CoA dehydrogenase: JRZ79_05115.
14) Acetoacetyl-CoA <=> Acetyl-CoA. 2 Acetyl-CoA <=> CoA + Acetoacetyl-CoA (R00238, EC 2.3.1.9). Catalysed by acetyl-CoA C-acetyltransferase: JRZ79_02605, JRZ79_03565.

[Reaction sequence 7 (genes listed for only part of it)]
1) alpha-D-Glucose => alpha-D-Glucose 6-phosphate. ATP + alpha-D-Glucose <=> ADP + alpha-D-Glucose 6-phosphate (R01786, EC 2.7.1.2). Catalysed by glucokinase: JRZ79_10200.
2) alpha-D-Glucose 6-phosphate <=> D-Fructose 6-phosphate (R13199, EC 5.3.1.9). Catalysed by glucose-6-phosphate isomerase: JRZ79_07750.
3) D-Fructose 6-phosphate => D-Fructose 1,6-bisphosphate. Reaction R00756 or R05805.
4) D-Fructose 1,6-bisphosphate <=> Glycerone phosphate + D-Glyceraldehyde 3-phosphate (R01068, EC 4.1.2.13). Catalysed by fructose-bisphosphate aldolase, class I: fba1 (JRZ79_02635); fructose-bisphosphate aldolase / 2-amino-3,7-dideoxy-D-threo-hept-6-ulosonate synthase: JRZ79_01140.
5) Glycerone phosphate <=> D-Glyceraldehyde 3-phosphate. Reaction R01015 (tpiA), as in step 1 of reaction sequence 2.
6) D-Glyceraldehyde 3-phosphate <=> 3-Phospho-D-glyceroyl phosphate. Reaction R01061 (JRZ79_00320), as in step 2 of reaction sequence 2. Alternatively: Reaction R01063 (JRZ79_00320), as in step 2 of reaction sequence 2.
7) 3-Phospho-D-glyceroyl phosphate <=> 3-Phospho-D-glycerate. Reaction R01512 (pgk), as in step 3 of reaction sequence 2.
8) 3-Phospho-D-glycerate <=> 2-Phospho-D-glycerate. Reaction R01518 (gpmI), as in step 4 of reaction sequence 2.
9) 2-Phospho-D-glycerate <=> Phosphoenolpyruvate. Reaction R00658 (JRZ79_04445), as in step 5 of reaction sequence 2.
10) Phosphoenolpyruvate => Pyruvate. Reaction R00200 (pyk), as in step 6 of reaction sequence 2.

[Reaction sequence 8 (genes listed for only part of it)]
1) D-Gluconic acid => 2-Dehydro-3-deoxy-D-gluconate. D-Gluconic acid <=> 2-Dehydro-3-deoxy-D-gluconate + H2O (R01538, EC 4.2.1.140). Catalysed by gluconate/galactonate dehydratase: JRZ79_01640.
2) 2-Dehydro-3-deoxy-D-gluconate => 2-Dehydro-3-deoxy-6-phospho-D-gluconate. ATP + 2-Dehydro-3-deoxy-D-gluconate <=> ADP + 2-Dehydro-3-deoxy-6-phospho-D-gluconate (R01541, EC 2.7.1.45). Catalysed by 2-dehydro-3-deoxygluconokinase: JRZ79_00590.
3) 2-Dehydro-3-deoxy-6-phospho-D-gluconate <=> D-Glyceraldehyde 3-phosphate + Pyruvate. Reaction R05605.
4) D-Glyceraldehyde 3-phosphate <=> 3-Phospho-D-glyceroyl phosphate. Reaction R01061 (JRZ79_00320), as in step 2 of reaction sequence 2. Alternatively: Reaction R01063 (JRZ79_00320), as in step 2 of reaction sequence 2.
5) 3-Phospho-D-glyceroyl phosphate <=> 3-Phospho-D-glycerate. Reaction R01512 (pgk), as in step 3 of reaction sequence 2.

[Reaction sequence 9 (genes listed for only part of it)]
1) D-Gluconic acid => 2-Dehydro-3-deoxy-D-gluconate. Reaction R01538 (JRZ79_01640), as in step 1 of reaction sequence 8.
2) 2-Dehydro-3-deoxy-D-gluconate => 2-Dehydro-3-deoxy-6-phospho-D-gluconate. Reaction R01541 (JRZ79_00590), as in step 2 of reaction sequence 8.
3) 2-Dehydro-3-deoxy-6-phospho-D-gluconate <=> D-Glyceraldehyde 3-phosphate + Pyruvate. Reaction R05605.
4) New starting compound: D-Galactonate => 2-Dehydro-3-deoxy-D-galactonate. D-Galactonate <=> 2-Dehydro-3-deoxy-D-galactonate + H2O (R03033, EC 4.2.1.140). Catalysed by gluconate/galactonate dehydratase: JRZ79_01640.
5) 2-Dehydro-3-deoxy-D-galactonate => 2-Dehydro-3-deoxy-6-phospho-D-galactonate. Reaction R03387.
6) 2-Dehydro-3-deoxy-6-phospho-D-galactonate => D-Glyceraldehyde 3-phosphate. Reaction R01064.
7) D-Glyceraldehyde 3-phosphate => 3-Phospho-D-glycerate. D-Glyceraldehyde 3-phosphate + NADP+ + H2O <=> 3-Phospho-D-glycerate + NADPH + H+ (R01058, EC 1.2.1.90). Catalysed by glyceraldehyde-3-phosphate dehydrogenase [NAD(P)+]: JRZ79_03600. Alternatively: D-Glyceraldehyde 3-phosphate + NAD+ + H2O <=> 3-Phospho-D-glycerate + NADH + H+ (R10860, EC 1.2.1.90). Catalysed by glyceraldehyde-3-phosphate dehydrogenase [NAD(P)+]: JRZ79_03600.

[Reaction sequence 10 (genes listed for only part of it)]
1) beta-D-Glucose 6-phosphate => D-Glucono-1,5-lactone 6-phosphate. beta-D-Glucose 6-phosphate + NAD+ <=> D-Glucono-1,5-lactone 6-phosphate + NADH + H+ (R10907, EC 1.1.1.388). Catalysed by NAD+ dependent glucose-6-phosphate dehydrogenase: JRZ79_00460.
2) D-Glucono-1,5-lactone 6-phosphate => 6-Phospho-D-gluconate. Reaction R02035.
3) 6-Phospho-D-gluconate => D-Ribulose 5-phosphate. 6-Phospho-D-gluconate + NADP+ <=> D-Ribulose 5-phosphate + CO2 + NADPH + H+ (R01528, EC 1.1.1.44). Catalysed by 6-phosphogluconate dehydrogenase: JRZ79_10050. Alternatively: 6-Phospho-D-gluconate + NAD+ <=> D-Ribulose 5-phosphate + CO2 + NADH + H+ (R10221, EC 1.1.1.343). Catalysed by 6-phosphogluconate dehydrogenase: JRZ79_10050.

[Reaction sequence 11 (genes listed for only part of it)]
1) 3-Phospho-D-glycerate => 3-Phosphonooxypyruvate. 3-Phospho-D-glycerate + NAD+ <=> 3-Phosphonooxypyruvate + NADH + H+ (R01513, EC 1.1.1.95). Catalysed by D-3-phosphoglycerate dehydrogenase / 2-oxoglutarate reductase: serA (JRZ79_09530).
2) 3-Phosphonooxypyruvate => O-Phospho-L-serine. Reaction R04173.
3) O-Phospho-L-serine => L-Serine. O-Phospho-L-serine + H2O <=> L-Serine + Orthophosphate (R00582, EC 3.1.3.3). Catalysed by phosphoserine phosphatase: serB (JRZ79_09525).

[Further reactions]
Acetyl-CoA => Malonyl-CoA. ATP + Acetyl-CoA + HCO3- <=> ADP + Orthophosphate + Malonyl-CoA (R00742, EC 6.4.1.2). Catalysed by acetyl-CoA/propionyl-CoA/long-chain acyl-CoA carboxylase, biotin carboxylase, biotin carboxyl carrier protein: JRZ79_05970; acetyl-CoA/propionyl-CoA carboxylase carboxyl transferase subunit: JRZ79_05960; acetyl-CoA/propionyl-CoA carboxylase, PccX subunit: JRZ79_05965.
(2S)-Ethylmalonyl-CoA <=> (2R)-Ethylmalonyl-CoA (R09979, EC 5.1.99.1). Catalysed by methylmalonyl-CoA/ethylmalonyl-CoA epimerase: mce.
D-Fructose 1,6-bisphosphate => D-Fructose 6-phosphate. D-Fructose 1,6-bisphosphate + H2O <=> D-Fructose 6-phosphate + Orthophosphate (R00762, EC 3.1.3.11). Catalysed by fructose-1,6-bisphosphatase I: JRZ79_02640.
D-Erythrose 4-phosphate + Glycerone phosphate => Sedoheptulose 1,7-bisphosphate. Sedoheptulose 1,7-bisphosphate <=> Glycerone phosphate + D-Erythrose 4-phosphate (R01829, EC 4.1.2.13). Catalysed by fructose-bisphosphate aldolase, class I: fba1.
D-Ribose 5-phosphate <=> D-Ribulose 5-phosphate (R01056, EC 5.3.1.6). Catalysed by ribose 5-phosphate isomerase A: rpiA (JRZ79_08895).
Glycine => L-Serine. 5,10-Methylenetetrahydrofolate + Glycine + H2O <=> Tetrahydrofolate + L-Serine (R00945, EC 2.1.2.1). Catalysed by glycine hydroxymethyltransferase: JRZ79_05520.
5-Formyl-5,6,7,8-tetrahydromethanopterin <=> 5,10-Methenyltetrahydromethanopterin. 5,10-Methenyltetrahydromethanopterin + H2O <=> 5-Formyl-5,6,7,8-tetrahydromethanopterin + H+ (R03464, EC 3.5.4.27). Catalysed by methenyltetrahydromethanopterin cyclohydrolase: mch (JRZ79_06550).
Acetate => Acetyl-CoA. ATP + Acetate + CoA <=> AMP + Diphosphate + Acetyl-CoA (R00235, EC 6.2.1.1). Catalysed by acetyl-CoA synthetase: JRZ79_01810, acs (JRZ79_03820).
10-Formyltetrahydrofolate => 5,10-Methenyltetrahydrofolate. 5,10-Methenyltetrahydrofolate + H2O <=> 10-Formyltetrahydrofolate + H+ (R01655, EC 3.5.4.9). Catalysed by methylenetetrahydrofolate dehydrogenase (NADP+) / methenyltetrahydrofolate cyclohydrolase: JRZ79_05525.
5,10-Methenyltetrahydrofolate => 5,10-Methylenetetrahydrofolate. 5,10-Methylenetetrahydrofolate + NADP+ <=> 5,10-Methenyltetrahydrofolate + NADPH (R01220, EC 1.5.1.5). Catalysed by methylenetetrahydrofolate dehydrogenase (NADP+) / methenyltetrahydrofolate cyclohydrolase: JRZ79_05525.
(S)-Malate <=> Pyruvate + CO2. (S)-Malate + NADP+ <=> Pyruvate + CO2 + NADPH + H+ (R00216, EC 1.1.1.40). Catalysed by malate dehydrogenase (oxaloacetate-decarboxylating)(NADP+): JRZ79_06315.
D-Ribose 5-phosphate <=> 5-Phospho-alpha-D-ribose 1-diphosphate. ATP + D-Ribose 5-phosphate <=> AMP + 5-Phospho-alpha-D-ribose 1-diphosphate (R01049, EC 2.7.6.1). Catalysed by ribose-phosphate pyrophosphokinase: prs (JRZ79_08615).
2-Oxoglutarate <=> L-Glutamate. L-Glutamate + NADP+ + H2O <=> 2-Oxoglutarate + Ammonia + NADPH + H+ (R00248, EC 1.4.1.3). Catalysed by glutamate dehydrogenase (NAD(P)+): gdhB (JRZ79_00610), gdhA1 (JRZ79_02410), gdhA2 (JRZ79_04695).
L-Glutamate => L-threo-3-Methylaspartate. L-threo-3-Methylaspartate <=> L-Glutamate (R00262, EC 5.4.99.1). Catalysed by methylaspartate mutase sigma subunit: mamA (JRZ79_08955); methylaspartate mutase epsilon subunit: JRZ79_08960.
L-threo-3-Methylaspartate => Mesaconate. L-threo-3-Methylaspartate <=> Mesaconate + Ammonia (R03696, EC 4.3.1.2). Catalysed by methylaspartate ammonia-lyase: JRZ79_08965.
(Z)-But-2-ene-1,2,3-tricarboxylate <=> (2S,3R)-3-Hydroxybutane-1,2,3-tricarboxylate. (2S,3R)-3-Hydroxybutane-1,2,3-tricarboxylate <=> (Z)-But-2-ene-1,2,3-tricarboxylate + H2O (R04425, EC 4.2.1.99). Catalysed by aconitate hydratase A / 2-methylisocitrate dehydratase: JRZ79_10425, JRZ79_11405.
Pyruvate => Acetyl-CoA. Pyruvate + CoA + NAD+ <=> Acetyl-CoA + CO2 + NADH + H+ (R00209, EC 1.2.1.104). Catalysed by pyruvate dehydrogenase E1 component subunit alpha: JRZ79_07500, pdhA (JRZ79_08670); pyruvate dehydrogenase E1 component subunit beta: JRZ79_08675; dihydrolipoyl dehydrogenase: lpdA; pyruvate dehydrogenase E2 component (dihydrolipoyllysine-residue acetyltransferase): JRZ79_08680.
(S)-3-Hydroxybutanoyl-CoA <=> Acetoacetyl-CoA. (S)-3-Hydroxybutanoyl-CoA + NADP+ <=> Acetoacetyl-CoA + NADPH + H+ (R01976, EC 1.1.1.157). Catalysed by 3-hydroxybutyryl-CoA dehydrogenase: JRZ79_02625.
2-Oxoglutarate => Succinyl-CoA. 2-Oxoglutarate + CoA + NAD+ <=> Succinyl-CoA + CO2 + NADH + H+ (R08549, EC 1.2.1.105). Catalysed by dihydrolipoyl dehydrogenase: lpdA.
alpha-D-Glucose 6-phosphate <=> beta-D-Fructose 6-phosphate (R02740, EC 5.3.1.9). Catalysed by glucose-6-phosphate isomerase: JRZ79_07750.
L-Serine => Ammonia + Pyruvate. L-Serine <=> Pyruvate + Ammonia (R00220, EC 4.3.1.19). Catalysed by threonine dehydratase: ilvA (JRZ79_08170).
Ammonia => Carbamoyl phosphate. ATP + Ammonia + HCO3- <=> ADP + Carbamoyl phosphate + H2O (R00150, EC 2.7.2.2). Catalysed by carbamate kinase: arcC (JRZ79_12220).

[Other genes on the map]
JRZ79_01655: glucose 1-dehydrogenase [K22969; EC 1.1.1.47]

Name of this pathway: Carbon metabolism - Halobacterium sp. BOL4-2
KEGG pathway habo01200
Class: Pathway map

Carbon metabolism is the most basic aspect of life. This map presents an overall view of central carbon metabolism, where the number of carbons is shown for each compound denoted by a circle, excluding a cofactor (CoA, CoM, THF, or THMPT) that is replaced by an asterisk. The map contains carbon utilization pathways of glycolysis (map00010), pentose phosphate pathway (map00030), and citrate cycle (map00020), and six known carbon fixation pathways (map00710 and map00720) as well as some pathways of methane metabolism (map00680). The six carbon fixation pathways are: (1) reductive pentose phosphate cycle (Calvin cycle) in plants and cyanobacteria that perform oxygenic photosynthesis, (2) reductive citrate cycle in photosynthetic green sulfur bacteria and some chemolithoautotrophs, (3) 3-hydroxypropionate bi-cycle in photosynthetic green nonsulfur bacteria, two variants of 4-hydroxybutyrate pathways in Crenarchaeota called (4) hydroxypropionate-hydroxybutyrate cycle and (5) dicarboxylate-hydroxybutyrate cycle, and (6) reductive acetyl-CoA pathway in methanogenic bacteria.

[Modules complete in this genome]
Cysteine biosynthesis, serine => cysteine (M00021)
Citrate cycle, first carbon oxidation, oxaloacetate => 2-oxoglutarate (M00010)
Citrate cycle, second carbon oxidation, 2-oxoglutarate => oxaloacetate (M00011)
Glycolysis, core module involving three-carbon compounds (M00002)
PRPP biosynthesis, ribose-5P => PRPP (M00005)
Citrate cycle (TCA cycle, Krebs cycle) (M00009)
Propanoyl-CoA metabolism, propanoyl-CoA => succinyl-CoA (M00741)
Glycine cleavage system (M00621)
CAM (Crassulacean acid metabolism), dark (M00168)
Pyruvate oxidation, pyruvate => acetyl-CoA (M00307)
